1348662.3 (emmamglass/PATHGENN): Galactose metabolism
Organism: Corynebacterium argentoratense DSM 44202
8 reactions and 9 genes.
The model file names no subsystems; reactions are grouped by the subsystem or pathway that their identifiers have in BiGG, VMH, KEGG or MetaCyc, so a group may be only a fragment of its pathway.
Identifiers like caz:CARG_03715 are KEGG genes, often of other species, which seem to stand in for this genome's matching genes.

reaction | equation | compartment | EC | gene rule | PMID
rxn33560_c: Stachyose Fructohydrolase | Stachyose + H2O ⇌ Manninotriose + D-Fructose | cytosol | 3.2.1.26 | caz:CARG_03715 | -
rxn33488_c: Sucrose Alpha-Glucohydrolase | H2O + Sucrose ⇌ D-Fructose + ALPHA-D-GLUCOSE | cytosol | 3.2.1.10, 3.2.1.20, 3.2.1.26 | caz:CARG_03715 or dco:SAMEA4475696_1400 | -
rxn31954_c: Raffinose Fructohydrolase | Melitose + H2O ⇌ Melibiose + D-Fructose | cytosol | 3.2.1.26 | caz:CARG_03715 | -
rxn34770_c: ATP:D-galactose 1-phosphotransferase | Galactose + ATP ⇌ ADP + H+ + D-Galactose 1-phosphate | cytosol | 2.7.1.6 | caz:CARG_06950 | -
rxn00701_c: UDPglucose:alpha-D-galactose-1-phosphate uridylyltransferase | UDP-glucose + D-Galactose 1-phosphate ⇌ UDP-galactose + Glucose-1-phosphate | cytosol | 2.7.7.12 | pcay:FRD00_02935 | -
rxn00358_c: UDP-D-galactopyranose furanomutase | UDP-galactose ⇌ UDP-D-galacto-1,4-furanose | cytosol | 5.4.99.9 | caz:CARG_09265 | -
rxn38829_c: 4-epimerase | UDP-glucose ⇌ UDP-galactose | cytosol | 5.1.3.2 | apre:CNX65_00800 or caz:CARG_05615 or caz:CARG_00770 | -
rxn33087_c: ATP:D-tagatose-6-phosphate 1-phosphotransferase | D-Tagatose 6-phosphate + ATP ⇌ D-Tagatose 1,6-biphosphate + ADP + H+ | cytosol | 2.7.1.11, 2.7.1.144, 2.7.1.56 | caz:CARG_03975 | -